PlantCoreMetabolism v2.0.0 (sshameer/DielLeafModeling): valinebiosynthesis
Organism: an organism or community that the file does not name
5 reactions.

reaction | equation | compartment | EC | gene rule | PMID
BRANCHED_CHAINAMINOTRANSFERVAL_RXN_m: BRANCHED-CHAINAMINOTRANSFERVAL-RXN:Branched-chain amino acid aminotransferase | L-Valine + 2-KETOGLUTARATE ⇌ 2-KETO-ISOVALERATE + L-Glutamate | mitochondrion | 2.6.1.42 | - | -
BRANCHED_CHAINAMINOTRANSFERVAL_RXN_p: BRANCHED-CHAINAMINOTRANSFERVAL-RXN:Branched-chain amino acid aminotransferase | 2-KETOGLUTARATE + L-Valine ⇌ 2-KETO-ISOVALERATE + L-Glutamate | plastid | 2.6.1.42 | - | -
ACETOLACTSYN_RXN_p: ACETOLACTSYN-RXN:Acetolactate synthase | 2 Pyruvate + H+ → CARBON-DIOXIDE + 2-ACETO-LACTATE | plastid | 2.2.1.6 | - | -
ACETOLACTREDUCTOISOM_RXN_p: ACETOLACTREDUCTOISOM-RXN:Ketol-acid reductoisomerase | NADPH + 2-ACETO-LACTATE + H+ → DIOH_ISOVALERATE + NADP | plastid | 1.1.1.86 | - | -
DIHYDROXYISOVALDEHYDRAT_RXN_p: DIHYDROXYISOVALDEHYDRAT-RXN:Dihydroxy-acid dehydratase | DIOH_ISOVALERATE → H2O + 2-KETO-ISOVALERATE | plastid | 4.2.1.9 | - | -